SRR9220043.asm1 (Gibbons-Lab/2021_microbiome_course_data): genome-scale metabolic model of an organism or community that the file does not name
File SRR9220043.asm1.xml.gz in the GitHub repository Gibbons-Lab/2021_microbiome_course_data.
Description: This model was built with CarveMe version 1.5.1

The model has 2201 reactions, 1426 metabolites and 556 genes. Metabolites by compartment: cytosol 948, extracellular space 247, periplasm 231.
The model file names no subsystems; reactions are grouped by the subsystem or pathway that their identifiers have in BiGG, VMH, KEGG or MetaCyc, so a group may be only a fragment of its pathway.

Subsystems (reactions, genes):
- Exchange and demand reactions: 246, 0
- Transport, Inner Membrane: 201, 96
- Transport: 159, 129
- Alternate Carbon Metabolism: 98, 73
- Cofactor and Prosthetic Group Biosynthesis: 98, 68
- Nucleotide Salvage Pathway: 95, 43
- Glycerophospholipid metabolism: 88, 8
- PHAs Metabolism: 82, 2
- Transport, Outer Membrane Porin: 78, 1
- Fatty Acid Metabolism: 59, 11
- Cell Envelope Biosynthesis: 48, 24
- Reactions with no subsystem: 46, 29
- Transport, extracellular: 45, 28
- Inorganic Ion Transport and Metabolism: 44, 39
- Amino Acid Metabolism: 43, 24
- Membrane Lipid Metabolism: 34, 5
- Arginine and proline metabolism: 30, 20
- Purine and Pyrimidine Biosynthesis: 28, 31
- Methionine Metabolism: 27, 15
- Glycolysis / Gluconeogenesis: 26, 27
- Transport, Outer Membrane: 24, 0
- Murein Recycling: 22, 9
- Tyrosine, Tryptophan, and Phenylalanine Metabolism: 20, 25
- Valine, leucine, and isoleucine metabolism: 19, 15
- Amino acids and related molecules: 19, 11
- Cofactor and Prosthetic Group Metabolism: 17, 16
- Threonine and Lysine Metabolism: 16, 20
- Pentose phosphate pathway: 14, 14
- Cysteine Metabolism: 13, 13
- Butanoate metabolism: 13, 10
- Histidine metabolism: 13, 11
- Starch and sucrose metabolism: 13, 10
- Citric Acid Cycle: 12, 14
- Nucleotide Metabolism: 12, 13
- Purine metabolism: 12, 8
- ATP-driven transport: 12, 16
- Alternate Carbon and Nitrogen source, Amines and Polyamines Metabolism: 12, 2
- Folate Metabolism: 12, 11
- Pyruvate metabolism: 11, 13
- Glycine and Serine Metabolism: 11, 15
- Oxidative Phosphorylation: 11, 15
- Xenobiotic tolerance: 10, 1
- Polyprenyl Metabolism: 8, 3
- Metabolite Repair: 8, 2
- Alternate Carbon, Levulinate Metabolism: 7, 1
- Carbohydrates and related molecules: 7, 6
- Glycine, serine and threonine metabolism: 7, 6
- Fatty acid activation: 7, 6
- Lipid Metabolism: 7, 3
- Glutamate metabolism: 7, 13
- Pentose and glucuronate interconversions: 6, 3
- Murein Biosynthesis: 6, 4
- Transport of unknown mechanism: 6, 0
- Nitrogen metabolism: 6, 4
- Secondary transporters: 6, 3
- Iron uptake and metabolism: 6, 2
- Transport, ABC system: 5, 11
- Fructose and mannose metabolism: 5, 4
- Lysine metabolism: 5, 3
- Thiamine metabolism: 5, 4
- Alanine and Aspartate Metabolism: 5, 11
- Aromatic Compound degradation: 5, 3
- Pyrimidine metabolism: 5, 3
- Folate biosynthesis: 5, 3
- Valine, leucine and isoleucine degradation: 5, 3
- Aromatic Compounds Degradation, B Ketoadipate pathway: 4, 1
- Energy Production and Conversion: 4, 1
- Redox Metabolism: 4, 5
- Methylglyoxal Metabolism: 4, 6
- Glyoxylate and dicarboxylate metabolism: 4, 3
- Glyoxylate Metabolism: 4, 3
- Sterol Biosynthesis: 4, 1
- Lipids: 4, 2
- Fatty acid synthesis: 4, 1
- Xylan Metabolism: 4, 2
- Vitamins and Cofactor Biosynthesis: 4, 2
- Central Metabolism: 3, 3
- Amino acid metabolism: Valine, Leucine and Isoleucine biosynthesis: 3, 3
- Lysine biosynthesis: 3, 3
- Purine metabolism (De novo): 3, 4
- Sulfur metabolism: 3, 0
- Transport, solvent extrusion: 3, 2
- Fatty Acid Degradation: 3, 7
- PEP-dependent transporter: 3, 2
- Galactose metabolism: 3, 2
- Inositol phosphate metabolism: 3, 2
- Anaplerotic Reactions: 3, 4
- Nucleotides and nucleic acids: 3, 2
- Cell Wall/Membrane/Envelope Metabolism: 3, 2
- Benzoate degradation: 2, 1
- Riboflavin metabolism: 2, 3
- Selenoamino acid metabolism: 2, 2
- Stickland Reaction: 2, 2
- Other Amino Acid Metabolism: 2, 3
- One carbon pool by folate: 2, 2
- NAD Metabolism: 2, 2
- Cholesterol metabolism: 2, 2
- Glucan Metabolism: 2, 2
- Mannan Metabolism: 2, 0
- Terpenoid backbone biosynthesis: 2, 1
- Channel-type facilitator: 2, 1
- Biomass and maintenance functions: 2, 1
- TCA cycle: 2, 3
- Vitamin B6 metabolism: 2, 1
- Inorganic polyphosphates metabolism: 2, 1
- Pantothenate and CoA biosynthesis: 1, 0
- Aminosugars metabolism: 1, 1
- Alternate Carbon, Butanediol Metabolism: 1, 1
- Nucleotides: 1, 1
- Coenzymes and prosthetic groups: 1, 1
- Amino acid metabolism: Cysteine and Methionine metabolism: 1, 2
- IMP Biosynthesis: 1, 2
- Glycerolipid metabolism: 1, 3
- Phenylalanine, tyrosine and tryptophan biosynthesis: 1, 2
- Cofactor and Prosthetic Group Biosynthesis, Pantothenate and CoA Biosynthesis: 1, 1
- Alanine, aspartate and glutamate metabolism: 1, 1
- Cell Envelope Biosynthesis, Cellulose Metabolism: 1, 1
- Other function: 1, 1
- Carbon metabolism: 1, 0
- Heavy Metal Tolerance: 1, 1
- Membrane bioenergetics: 1, 1
- Alternate Carbon and Nitrogen source, D Amino acids Metabolism: 1, 0
- Pyrimidine catabolism: 1, 1
- Methionine Salvage: 1, 0
- Lysine degradation: 1, 0
- Alternate Carbon, Ascorbate and Aldarate Metabolism: 1, 0
- Glutathione metabolism: 1, 1
- Hydrogen production: 1, 0
- Phenylacetyl-CoA pathway: 1, 1
- Sulfite metabolism: 1, 0
- Citrate cycle (TCA cycle): 1, 1
- Fatty acid elongation: 1, 1
- L-alpha-aminoadipic acid (L-AAA) biosynthesis: 1, 0
- Laminarine Metabolism: 1, 2
- Alternate Carbon: 1, 1
- Cysteine and methionine metabolism: 1, 0
- Cofactor biosynthesis: Folate biosynthesis: 1, 1
- Nicotinate and nicotinamide metabolism: 1, 1
- Other: 1, 0
- NO3 transport: 1, 0
- Nitrite metabolism: 1, 1
- Ubiquinone and other terpenoid-quinone biosynthesis: 1, 0
- ORN transport: 1, 1
- Phenylalanine metabolism: 1, 0
- Aromatic Compounds Degradation, Phenylacetyl CoA Catabolom: 1, 0
- Pyruvate metabolism/TCA Reactions: 1, 1
- Calvin cycle/Pentose phosphate pathway: 1, 1
- Propanoate metabolism: 1, 2
- CoA Biosynthesis: 1, 1
- Translation: 1, 2
- Raffinose Metabolism: 1, 1
- Alternate Carbon source: 1, 1
- Carbohydrate Metabolism: 1, 1
- Oxidoreduction of electron transfer metabolites: 1, 1
- Phosphate and sulfur: 1, 0
- Thiamin Biosynthesis: 1, 1
- Tryptophan metabolism: 1, 4
- Aminosugar metabolism: 1, 1
- Peptidoglycan Metabolism: 1, 1

Biomass reaction Biomass reaction: 0.000223 10-Formyltetrahydrofolate + 0.513689 L-Alanine + 0.000223 S-Adenosyl-L-methionine + 0.295792 L-Arginine + 0.241055 L-Asparagine + 0.241055 L-Aspartate + 54.1248 ATP + 0.005205 Calcium + 0.005205 Chloride + 0.000576 Coenzyme A + 0.0001 Co2+ + 0.133508 CTP + 0.000709 Copper + 0.09158 L-Cysteine + 0.026166 DATP + 0.027017 DCTP + 0.027017 DGTP + 0.026166 DTTP + 0.000223 Flavin adenine dinucleotide oxidized + 0.006715 Fe2+ + 0.007808 Iron (Fe3+) + 0.26316 L-Glutamine + 0.26316 L-Glutamate + 0.612638 Glycine + 0.215096 GTP + 48.6015 H2O + 0.094738 L-Histidine + 0.290529 L-Isoleucine + 0.195193 Potassium + 0.450531 L-Leucine + 0.343161 L-Lysine + 0.153686 L-Methionine + 0.008675 Magnesium + 0.000223 5,10-Methylenetetrahydrofolate + 0.000691 Manganese + 0.0001 Menaquinol 8 + 0.001831 Nicotinamide adenine dinucleotide + 0.000447 Nicotinamide adenine dinucleotide phosphate + 0.185265 L-Phenylalanine + 0.221055 L-Proline + 0.000223 Pyridoxal 5'-phosphate + 0.000223 Riboflavin C17H20N4O6 + 0.215792 L-Serine + 0.004338 Sulfate + 0.000223 5,6,7,8-Tetrahydrofolate + 0.000223 Thiamine diphosphate + 0.253687 L-Threonine + 0.056843 L-Tryptophan + 0.137896 L-Tyrosine + 0.1 Undecaprenyl-diphospho-N-acetylmuramoyl-(N-acetylglucosamine)-L-ala-D-glu-meso-2,6-diaminopimeloyl-D-ala-D-ala + 0.144104 UTP + 0.423162 L-Valine + 0.000341 Zinc => 53.95 ADP + 53.95 H+ + 53.9457 Phosphate + 0.773903 Diphosphate